Toluene degradation in Aeromonas veronii AMC35
Subsystem of AGORA2 Aeromonas veronii AMC35, a genome-scale metabolic model of Aeromonas veronii AMC35, version 2.01. It holds 4 reactions and 5 genes.

1. (3S)-3-Hydroxyacyl-CoA:NAD+ oxidoreductase
   (Hydroxymethylphenyl)succinyl-CoA + NAD+ <=> Benzoylsuccinyl-CoA + H+ + NADH  (cytosol)
   Genes: HMPREF1170_RS02770 or HMPREF1170_RS12120

2. 3-Methylbenzaldehyde: NADP+ Oxidoreductase
   3-Methylbenzaldehyde + H2O + NADP+ <=> 2 H+ + m-toluate + NADPH  (cytosol)
   Genes: epd

3. benzaldehyde:NADP+ oxidoreductase
   Benzaldehyde + H2O + NADP+ <=> benzoate + 2 H+ + NADPH  (cytosol)
   Genes: epd

4. 4-Carboxymethyl-4-methylbut-2-en-1,4-olide methylmutase
   4-Methylmuconolactone <=> 3-Methylmuconolactone  (cytosol)
   Genes: WP_005357084.1 or purE

Genes: HMPREF1170_RS02770, HMPREF1170_RS12120, epd, WP_005357084.1, purE